A KEGG organism pathway
Organism: Brucella abortus BER (Prokaryotes > Bacteria > Alphaproteobacteria > Brucella)
The steps and any description are KEGG's general ones. This genome's genes are matched to them by orthology.

[Reactions]
1-Hydroxymethylnaphthalene => 1-Naphthaldehyde. 1-Hydroxymethylnaphthalene + NAD+ <=> 1-Naphthaldehyde + NADH + H+ (R06917, EC 1.1.1.1). Catalysed by S-(hydroxymethyl)glutathione dehydrogenase / alcohol dehydrogenase: DK51_1321; alcohol dehydrogenase, propanol-preferring: DK51_1251, DK51_406.
(2-Naphthyl)methanol => 2-Naphthaldehyde. (2-Naphthyl)methanol + NAD+ <=> 2-Naphthaldehyde + NADH + H+ (R06927, EC 1.1.1.1). Catalysed by S-(hydroxymethyl)glutathione dehydrogenase / alcohol dehydrogenase: DK51_1321; alcohol dehydrogenase, propanol-preferring: DK51_1251, DK51_406.

Name of this pathway: Naphthalene degradation - Brucella abortus BER
KEGG pathway babs00626
Class: Metabolism > Xenobiotics biodegradation and metabolism
